The Consensus Genome-Scale Metabolic Model of Yeast (hongzhonglu/digital_cell_course): Glycerophospholipid metabolism (part 1 of 3)
Organism: Saccharomyces cerevisiae S288C
316 reactions and 18 genes.

reaction | equation | compartment | EC | gene rule | PMID
r_0368: ethanolamine kinase | ATP + ethanolamine → ADP + H+ + O-phosphoethanolamine | cytoplasm | 2.7.1.32, 2.7.1.82 | EKI1 or CKI1 | 9506987
r_0491: glycerol-3-phosphate dehydrogenase (NAD) | dihydroxyacetone phosphate + H+ + NADH → glycerol 3-phosphate + NAD | cytoplasm | 1.1.1.8 | GPD1 or GPD2 | 8196651
r_2432: CDP-diacylglycerol synthase (1-16:0, 2-16:1), ER membrane | H+ + phosphatidate (1-16:0, 2-16:1) + CTP ⇌ diphosphate + CDP-diacylglycerol (1-16:0, 2-16:1) | endoplasmic reticulum membrane | 2.7.7.41 | CDS1 | 22345606
r_2446: PS synthase (1-16:0, 2-16:1), ER membrane | CDP-diacylglycerol (1-16:0, 2-16:1) + L-serine → 2 H+ + CMP + phosphatidyl-L-serine (1-16:0, 2-16:1) | endoplasmic reticulum membrane | 2.7.8.8 | CHO1 | 22345606
r_2433: CDP-diacylglycerol synthase (1-16:1, 2-16:1), ER membrane | H+ + phosphatidate (1-16:1, 2-16:1) + CTP ⇌ diphosphate + CDP-diacylglycerol (1-16:1, 2-16:1) | endoplasmic reticulum membrane | 2.7.7.41 | CDS1 | 22345606
r_2447: PS synthase (1-16:1, 2-16:1), ER membrane | CDP-diacylglycerol (1-16:1, 2-16:1) + L-serine → 2 H+ + CMP + phosphatidyl-L-serine (1-16:1, 2-16:1) | endoplasmic reticulum membrane | 2.7.8.8 | CHO1 | 22345606
r_2434: CDP-diacylglycerol synthase (1-18:0, 2-16:1), ER membrane | H+ + phosphatidate (1-18:0, 2-16:1) + CTP ⇌ diphosphate + CDP-diacylglycerol (1-18:0, 2-16:1) | endoplasmic reticulum membrane | 2.7.7.41 | CDS1 | 22345606
r_2448: PS synthase (1-18:0, 2-16:1), ER membrane | CDP-diacylglycerol (1-18:0, 2-16:1) + L-serine → 2 H+ + CMP + phosphatidyl-L-serine (1-18:0, 2-16:1) | endoplasmic reticulum membrane | 2.7.8.8 | CHO1 | 22345606
r_2436: CDP-diacylglycerol synthase (1-16:0, 2-18:1), ER membrane | H+ + phosphatidate (1-16:0, 2-18:1) + CTP ⇌ diphosphate + CDP-diacylglycerol (1-16:0, 2-18:1) | endoplasmic reticulum membrane | 2.7.7.41 | CDS1 | 22345606
r_2450: PS synthase (1-16:0, 2-18:1), ER membrane | CDP-diacylglycerol (1-16:0, 2-18:1) + L-serine → 2 H+ + CMP + phosphatidyl-L-serine (1-16:0, 2-18:1) | endoplasmic reticulum membrane | 2.7.8.8 | CHO1 | 22345606
r_2437: CDP-diacylglycerol synthase (1-16:1, 2-18:1), ER membrane | H+ + phosphatidate (1-16:1, 2-18:1) + CTP ⇌ diphosphate + CDP-diacylglycerol (1-16:1, 2-18:1) | endoplasmic reticulum membrane | 2.7.7.41 | CDS1 | 22345606
r_2451: PS synthase (1-16:1, 2-18:1), ER membrane | CDP-diacylglycerol (1-16:1, 2-18:1) + L-serine → 2 H+ + CMP + phosphatidyl-L-serine (1-16:1, 2-18:1) | endoplasmic reticulum membrane | 2.7.8.8 | CHO1 | 22345606
r_2438: CDP-diacylglycerol synthase (1-18:0, 2-18:1), ER membrane | H+ + phosphatidate (1-18:0, 2-18:1) + CTP ⇌ diphosphate + CDP-diacylglycerol (1-18:0, 2-18:1) | endoplasmic reticulum membrane | 2.7.7.41 | CDS1 | 22345606
r_2452: PS synthase (1-18:0, 2-18:1), ER membrane | CDP-diacylglycerol (1-18:0, 2-18:1) + L-serine → 2 H+ + CMP + phosphatidyl-L-serine (1-18:0, 2-18:1) | endoplasmic reticulum membrane | 2.7.8.8 | CHO1 | 22345606
r_2449: PS synthase (1-18:1, 2-16:1), ER membrane | CDP-diacylglycerol (1-18:1, 2-16:1) + L-serine → 2 H+ + CMP + phosphatidyl-L-serine (1-18:1, 2-16:1) | endoplasmic reticulum membrane | 2.7.8.8 | CHO1 | 22345606
r_2453: PS synthase (1-18:1, 2-18:1), ER membrane | CDP-diacylglycerol (1-18:1, 2-18:1) + L-serine → 2 H+ + CMP + phosphatidyl-L-serine (1-18:1, 2-18:1) | endoplasmic reticulum membrane | 2.7.8.8 | CHO1 | 22345606
r_2472: PS decarboxylase (1-16:0, 2-16:1), Golgi membrane | phosphatidyl-L-serine (1-16:0, 2-16:1) → CO2 + phosphatidylethanolamine (1-16:0, 2-16:1) | Golgi membrane | 4.1.1.65 | PSD2 | 22345606
r_2473: PS decarboxylase (1-16:1, 2-16:1), Golgi membrane | phosphatidyl-L-serine (1-16:1, 2-16:1) → CO2 + phosphatidylethanolamine (1-16:1, 2-16:1) | Golgi membrane | 4.1.1.65 | PSD2 | 22345606
r_2474: PS decarboxylase (1-18:0, 2-16:1), Golgi membrane | phosphatidyl-L-serine (1-18:0, 2-16:1) → CO2 + phosphatidylethanolamine (1-18:0, 2-16:1) | Golgi membrane | 4.1.1.65 | PSD2 | 22345606
r_2475: PS decarboxylase (1-18:1, 2-16:1), Golgi membrane | phosphatidyl-L-serine (1-18:1, 2-16:1) → CO2 + phosphatidylethanolamine (1-18:1, 2-16:1) | Golgi membrane | 4.1.1.65 | PSD2 | 22345606
r_2476: PS decarboxylase (1-16:0, 2-18:1), Golgi membrane | phosphatidyl-L-serine (1-16:0, 2-18:1) → CO2 + phosphatidylethanolamine (1-16:0, 2-18:1) | Golgi membrane | 4.1.1.65 | PSD2 | 22345606
r_2477: PS decarboxylase (1-16:1, 2-18:1), Golgi membrane | phosphatidyl-L-serine (1-16:1, 2-18:1) → CO2 + phosphatidylethanolamine (1-16:1, 2-18:1) | Golgi membrane | 4.1.1.65 | PSD2 | 22345606
r_2478: PS decarboxylase (1-18:0, 2-18:1), Golgi membrane | phosphatidyl-L-serine (1-18:0, 2-18:1) → CO2 + phosphatidylethanolamine (1-18:0, 2-18:1) | Golgi membrane | 4.1.1.65 | PSD2 | 22345606
r_2479: PS decarboxylase (1-18:1, 2-18:1), Golgi membrane | phosphatidyl-L-serine (1-18:1, 2-18:1) → CO2 + phosphatidylethanolamine (1-18:1, 2-18:1) | Golgi membrane | 4.1.1.65 | PSD2 | 22345606
r_2480: PS decarboxylase (1-16:0, 2-16:1), vacuolar membrane | phosphatidyl-L-serine (1-16:0, 2-16:1) → CO2 + phosphatidylethanolamine (1-16:0, 2-16:1) | vacuolar membrane | 4.1.1.65 | PSD2 | 22345606
r_2481: PS decarboxylase (1-16:1, 2-16:1), vacuolar membrane | phosphatidyl-L-serine (1-16:1, 2-16:1) → CO2 + phosphatidylethanolamine (1-16:1, 2-16:1) | vacuolar membrane | 4.1.1.65 | PSD2 | 22345606
r_2482: PS decarboxylase (1-18:0, 2-16:1), vacuolar membrane | phosphatidyl-L-serine (1-18:0, 2-16:1) → CO2 + phosphatidylethanolamine (1-18:0, 2-16:1) | vacuolar membrane | 4.1.1.65 | PSD2 | 22345606
r_2483: PS decarboxylase (1-18:1, 2-16:1), vacuolar membrane | phosphatidyl-L-serine (1-18:1, 2-16:1) → CO2 + phosphatidylethanolamine (1-18:1, 2-16:1) | vacuolar membrane | 4.1.1.65 | PSD2 | 22345606
r_2484: PS decarboxylase (1-16:0, 2-18:1), vacuolar membrane | phosphatidyl-L-serine (1-16:0, 2-18:1) → CO2 + phosphatidylethanolamine (1-16:0, 2-18:1) | vacuolar membrane | 4.1.1.65 | PSD2 | 22345606
r_2485: PS decarboxylase (1-16:1, 2-18:1), vacuolar membrane | phosphatidyl-L-serine (1-16:1, 2-18:1) → CO2 + phosphatidylethanolamine (1-16:1, 2-18:1) | vacuolar membrane | 4.1.1.65 | PSD2 | 22345606
r_2486: PS decarboxylase (1-18:0, 2-18:1), vacuolar membrane | phosphatidyl-L-serine (1-18:0, 2-18:1) → CO2 + phosphatidylethanolamine (1-18:0, 2-18:1) | vacuolar membrane | 4.1.1.65 | PSD2 | 22345606
r_2487: PS decarboxylase (1-18:1, 2-18:1), vacuolar membrane | phosphatidyl-L-serine (1-18:1, 2-18:1) → CO2 + phosphatidylethanolamine (1-18:1, 2-18:1) | vacuolar membrane | 4.1.1.65 | PSD2 | 22345606
r_2520: ethanolaminephosphotransferase (1-16:0, 2-16:1), ER membrane | diglyceride (1-16:0, 2-16:1) + CDP-ethanolamine → H+ + CMP + phosphatidylethanolamine (1-16:0, 2-16:1) | endoplasmic reticulum membrane | 2.7.8.1, 2.7.8.2 | EPT1 | 22345606
r_2488: PE methyltransferase (1-16:0, 2-16:1), ER membrane | phosphatidylethanolamine (1-16:0, 2-16:1) + S-adenosyl-L-methionine → H+ + S-adenosyl-L-homocysteine + phosphatidyl-N-methylethanolamine (1-16:0, 2-16:1) | endoplasmic reticulum membrane | 2.1.1.17, 2.1.1.71 | CHO2 or OPI3 | 22345606
r_2496: phosphatidyl-N-methylethanolamine methyltransferase (1-16:0, 2-16:1), ER membrane | S-adenosyl-L-methionine + phosphatidyl-N-methylethanolamine (1-16:0, 2-16:1) → H+ + S-adenosyl-L-homocysteine + phosphatidyl-N,N-dimethylethanolamine (1-16:0, 2-16:1) | endoplasmic reticulum membrane | 2.1.1.17, 2.1.1.71 | OPI3 | 22345606
r_2504: phosphatidyl-N,N-dimethylethanolamine methyltransferase (1-16:0, 2-16:1), ER membrane | S-adenosyl-L-methionine + phosphatidyl-N,N-dimethylethanolamine (1-16:0, 2-16:1) → H+ + S-adenosyl-L-homocysteine + phosphatidylcholine (1-16:0, 2-16:1) | endoplasmic reticulum membrane | 2.1.1.17, 2.1.1.71 | OPI3 | 22345606
r_3022: PC phospholipase B (1-16:0, 2-16:1), ER membrane | H2O + phosphatidylcholine (1-16:0, 2-16:1) → H+ + palmitoleate + 1-acylglycerophosphocholine (16:0) | endoplasmic reticulum membrane | 3.1.1.5 | NTE1 | 22345606
r_3030: LPC phospholipase B (16:0), ER membrane | H2O + 1-acylglycerophosphocholine (16:0) → H+ + palmitate + sn-glycero-3-phosphocholine | endoplasmic reticulum membrane | 3.1.1.5 | NTE1 | 22345606
r_2521: ethanolaminephosphotransferase (1-16:1, 2-16:1), ER membrane | diglyceride (1-16:1, 2-16:1) + CDP-ethanolamine → H+ + CMP + phosphatidylethanolamine (1-16:1, 2-16:1) | endoplasmic reticulum membrane | 2.7.8.1, 2.7.8.2 | EPT1 | 22345606
r_2489: PE methyltransferase (1-16:1, 2-16:1), ER membrane | S-adenosyl-L-methionine + phosphatidylethanolamine (1-16:1, 2-16:1) → H+ + S-adenosyl-L-homocysteine + phosphatidyl-N-methylethanolamine (1-16:1, 2-16:1) | endoplasmic reticulum membrane | 2.1.1.17, 2.1.1.71 | CHO2 or OPI3 | 22345606
r_2497: phosphatidyl-N-methylethanolamine methyltransferase (1-16:1, 2-16:1), ER membrane | S-adenosyl-L-methionine + phosphatidyl-N-methylethanolamine (1-16:1, 2-16:1) → H+ + S-adenosyl-L-homocysteine + phosphatidyl-N,N-dimethylethanolamine (1-16:1, 2-16:1) | endoplasmic reticulum membrane | 2.1.1.17, 2.1.1.71 | OPI3 | 22345606
r_2505: phosphatidyl-N,N-dimethylethanolamine methyltransferase (1-16:1, 2-16:1), ER membrane | S-adenosyl-L-methionine + phosphatidyl-N,N-dimethylethanolamine (1-16:1, 2-16:1) → H+ + S-adenosyl-L-homocysteine + phosphatidylcholine (1-16:1, 2-16:1) | endoplasmic reticulum membrane | 2.1.1.17, 2.1.1.71 | OPI3 | 22345606
r_3023: PC phospholipase B (1-16:1, 2-16:1), ER membrane | H2O + phosphatidylcholine (1-16:1, 2-16:1) → H+ + palmitoleate + 1-acylglycerophosphocholine (16:1) | endoplasmic reticulum membrane | 3.1.1.5 | NTE1 | 22345606
r_3031: LPC phospholipase B (16:1), ER membrane | H2O + 1-acylglycerophosphocholine (16:1) → H+ + palmitoleate + sn-glycero-3-phosphocholine | endoplasmic reticulum membrane | 3.1.1.5 | NTE1 | 22345606
r_2522: ethanolaminephosphotransferase (1-18:0, 2-16:1), ER membrane | diglyceride (1-18:0, 2-16:1) + CDP-ethanolamine → H+ + CMP + phosphatidylethanolamine (1-18:0, 2-16:1) | endoplasmic reticulum membrane | 2.7.8.1, 2.7.8.2 | EPT1 | 22345606
r_2490: PE methyltransferase (1-18:0, 2-16:1), ER membrane | S-adenosyl-L-methionine + phosphatidylethanolamine (1-18:0, 2-16:1) → H+ + S-adenosyl-L-homocysteine + phosphatidyl-N-methylethanolamine (1-18:0, 2-16:1) | endoplasmic reticulum membrane | 2.1.1.17, 2.1.1.71 | CHO2 or OPI3 | 22345606
r_2498: phosphatidyl-N-methylethanolamine methyltransferase (1-18:0, 2-16:1), ER membrane | S-adenosyl-L-methionine + phosphatidyl-N-methylethanolamine (1-18:0, 2-16:1) → H+ + S-adenosyl-L-homocysteine + phosphatidyl-N,N-dimethylethanolamine (1-18:0, 2-16:1) | endoplasmic reticulum membrane | 2.1.1.17, 2.1.1.71 | OPI3 | 22345606
r_2506: phosphatidyl-N,N-dimethylethanolamine methyltransferase (1-18:0, 2-16:1), ER membrane | S-adenosyl-L-methionine + phosphatidyl-N,N-dimethylethanolamine (1-18:0, 2-16:1) → H+ + S-adenosyl-L-homocysteine + phosphatidylcholine (1-18:0, 2-16:1) | endoplasmic reticulum membrane | 2.1.1.17, 2.1.1.71 | OPI3 | 22345606
r_3024: PC phospholipase B (1-18:0, 2-16:1), ER membrane | H2O + phosphatidylcholine (1-18:0, 2-16:1) → H+ + palmitoleate + 1-acylglycerophosphocholine (18:0) | endoplasmic reticulum membrane | 3.1.1.5 | NTE1 | 22345606
r_3032: LPC phospholipase B (18:0), ER membrane | H2O + 1-acylglycerophosphocholine (18:0) → H+ + stearate + sn-glycero-3-phosphocholine | endoplasmic reticulum membrane | 3.1.1.5 | NTE1 | 22345606
r_2523: ethanolaminephosphotransferase (1-18:1, 2-16:1), ER membrane | diglyceride (1-18:1, 2-16:1) + CDP-ethanolamine → H+ + CMP + phosphatidylethanolamine (1-18:1, 2-16:1) | endoplasmic reticulum membrane | 2.7.8.1, 2.7.8.2 | EPT1 | 22345606
r_2491: PE methyltransferase (1-18:1, 2-16:1), ER membrane | S-adenosyl-L-methionine + phosphatidylethanolamine (1-18:1, 2-16:1) → H+ + S-adenosyl-L-homocysteine + phosphatidyl-N-methylethanolamine (1-18:1, 2-16:1) | endoplasmic reticulum membrane | 2.1.1.17, 2.1.1.71 | CHO2 or OPI3 | 22345606
r_2499: phosphatidyl-N-methylethanolamine methyltransferase (1-18:1, 2-16:1), ER membrane | S-adenosyl-L-methionine + phosphatidyl-N-methylethanolamine (1-18:1, 2-16:1) → H+ + S-adenosyl-L-homocysteine + phosphatidyl-N,N-dimethylethanolamine (1-18:1, 2-16:1) | endoplasmic reticulum membrane | 2.1.1.17, 2.1.1.71 | OPI3 | 22345606
r_2507: phosphatidyl-N,N-dimethylethanolamine methyltransferase (1-18:1, 2-16:1), ER membrane | S-adenosyl-L-methionine + phosphatidyl-N,N-dimethylethanolamine (1-18:1, 2-16:1) → H+ + S-adenosyl-L-homocysteine + phosphatidylcholine (1-18:1, 2-16:1) | endoplasmic reticulum membrane | 2.1.1.17, 2.1.1.71 | OPI3 | 22345606
r_3025: PC phospholipase B (1-18:1, 2-16:1), ER membrane | H2O + phosphatidylcholine (1-18:1, 2-16:1) → H+ + palmitoleate + 1-acylglycerophosphocholine (18:1) | endoplasmic reticulum membrane | 3.1.1.5 | NTE1 | 22345606
r_3033: LPC phospholipase B (18:1), ER membrane | H2O + 1-acylglycerophosphocholine (18:1) → H+ + oleate + sn-glycero-3-phosphocholine | endoplasmic reticulum membrane | 3.1.1.5 | NTE1 | 22345606
r_2524: ethanolaminephosphotransferase (1-16:0, 2-18:1), ER membrane | diglyceride (1-16:0, 2-18:1) + CDP-ethanolamine → H+ + CMP + phosphatidylethanolamine (1-16:0, 2-18:1) | endoplasmic reticulum membrane | 2.7.8.1, 2.7.8.2 | EPT1 | 22345606
r_2492: PE methyltransferase (1-16:0, 2-18:1), ER membrane | S-adenosyl-L-methionine + phosphatidylethanolamine (1-16:0, 2-18:1) → H+ + S-adenosyl-L-homocysteine + phosphatidyl-N-methylethanolamine (1-16:0, 2-18:1) | endoplasmic reticulum membrane | 2.1.1.17, 2.1.1.71 | CHO2 or OPI3 | 22345606
r_2500: phosphatidyl-N-methylethanolamine methyltransferase (1-16:0, 2-18:1), ER membrane | S-adenosyl-L-methionine + phosphatidyl-N-methylethanolamine (1-16:0, 2-18:1) → H+ + S-adenosyl-L-homocysteine + phosphatidyl-N,N-dimethylethanolamine (1-16:0, 2-18:1) | endoplasmic reticulum membrane | 2.1.1.17, 2.1.1.71 | OPI3 | 22345606
r_2508: phosphatidyl-N,N-dimethylethanolamine methyltransferase (1-16:0, 2-18:1), ER membrane | S-adenosyl-L-methionine + phosphatidyl-N,N-dimethylethanolamine (1-16:0, 2-18:1) → H+ + S-adenosyl-L-homocysteine + phosphatidylcholine (1-16:0, 2-18:1) | endoplasmic reticulum membrane | 2.1.1.17, 2.1.1.71 | OPI3 | 22345606
r_3026: PC phospholipase B (1-16:0, 2-18:1), ER membrane | H2O + phosphatidylcholine (1-16:0, 2-18:1) → H+ + oleate + 1-acylglycerophosphocholine (16:0) | endoplasmic reticulum membrane | 3.1.1.5 | NTE1 | 22345606
r_2525: ethanolaminephosphotransferase (1-16:1, 2-18:1), ER membrane | diglyceride (1-16:1, 2-18:1) + CDP-ethanolamine → H+ + CMP + phosphatidylethanolamine (1-16:1, 2-18:1) | endoplasmic reticulum membrane | 2.7.8.1, 2.7.8.2 | EPT1 | 22345606
r_2493: PE methyltransferase (1-16:1, 2-18:1), ER membrane | S-adenosyl-L-methionine + phosphatidylethanolamine (1-16:1, 2-18:1) → H+ + S-adenosyl-L-homocysteine + phosphatidyl-N-methylethanolamine (1-16:1, 2-18:1) | endoplasmic reticulum membrane | 2.1.1.17, 2.1.1.71 | CHO2 or OPI3 | 22345606
r_2501: phosphatidyl-N-methylethanolamine methyltransferase (1-16:1, 2-18:1), ER membrane | S-adenosyl-L-methionine + phosphatidyl-N-methylethanolamine (1-16:1, 2-18:1) → H+ + S-adenosyl-L-homocysteine + phosphatidyl-N,N-dimethylethanolamine (1-16:1, 2-18:1) | endoplasmic reticulum membrane | 2.1.1.17, 2.1.1.71 | OPI3 | 22345606
r_2509: phosphatidyl-N,N-dimethylethanolamine methyltransferase (1-16:1, 2-18:1), ER membrane | S-adenosyl-L-methionine + phosphatidyl-N,N-dimethylethanolamine (1-16:1, 2-18:1) → H+ + S-adenosyl-L-homocysteine + phosphatidylcholine (1-16:1, 2-18:1) | endoplasmic reticulum membrane | 2.1.1.17, 2.1.1.71 | OPI3 | 22345606
r_3027: PC phospholipase B (1-16:1, 2-18:1), ER membrane | H2O + phosphatidylcholine (1-16:1, 2-18:1) → H+ + oleate + 1-acylglycerophosphocholine (16:1) | endoplasmic reticulum membrane | 3.1.1.5 | NTE1 | 22345606
r_2526: ethanolaminephosphotransferase (1-18:0, 2-18:1), ER membrane | diglyceride (1-18:0, 2-18:1) + CDP-ethanolamine → H+ + CMP + phosphatidylethanolamine (1-18:0, 2-18:1) | endoplasmic reticulum membrane | 2.7.8.1, 2.7.8.2 | EPT1 | 22345606
r_2494: PE methyltransferase (1-18:0, 2-18:1), ER membrane | S-adenosyl-L-methionine + phosphatidylethanolamine (1-18:0, 2-18:1) → H+ + S-adenosyl-L-homocysteine + phosphatidyl-N-methylethanolamine (1-18:0, 2-18:1) | endoplasmic reticulum membrane | 2.1.1.17, 2.1.1.71 | CHO2 or OPI3 | 22345606
r_2502: phosphatidyl-N-methylethanolamine methyltransferase (1-18:0, 2-18:1), ER membrane | S-adenosyl-L-methionine + phosphatidyl-N-methylethanolamine (1-18:0, 2-18:1) → H+ + S-adenosyl-L-homocysteine + phosphatidyl-N,N-dimethylethanolamine (1-18:0, 2-18:1) | endoplasmic reticulum membrane | 2.1.1.17, 2.1.1.71 | OPI3 | 22345606
r_2510: phosphatidyl-N,N-dimethylethanolamine methyltransferase (1-18:0, 2-18:1), ER membrane | S-adenosyl-L-methionine + phosphatidyl-N,N-dimethylethanolamine (1-18:0, 2-18:1) → H+ + S-adenosyl-L-homocysteine + phosphatidylcholine (1-18:0, 2-18:1) | endoplasmic reticulum membrane | 2.1.1.17, 2.1.1.71 | OPI3 | 22345606
r_3028: PC phospholipase B (1-18:0, 2-18:1), ER membrane | H2O + phosphatidylcholine (1-18:0, 2-18:1) → H+ + oleate + 1-acylglycerophosphocholine (18:0) | endoplasmic reticulum membrane | 3.1.1.5 | NTE1 | 22345606
r_2527: ethanolaminephosphotransferase (1-18:1, 2-18:1), ER membrane | diglyceride (1-18:1, 2-18:1) + CDP-ethanolamine → H+ + CMP + phosphatidylethanolamine (1-18:1, 2-18:1) | endoplasmic reticulum membrane | 2.7.8.1, 2.7.8.2 | EPT1 | 22345606
r_2495: PE methyltransferase (1-18:1, 2-18:1), ER membrane | S-adenosyl-L-methionine + phosphatidylethanolamine (1-18:1, 2-18:1) → H+ + S-adenosyl-L-homocysteine + phosphatidyl-N-methylethanolamine (1-18:1, 2-18:1) | endoplasmic reticulum membrane | 2.1.1.17, 2.1.1.71 | CHO2 or OPI3 | 22345606
r_2503: phosphatidyl-N-methylethanolamine methyltransferase (1-18:1, 2-18:1), ER membrane | S-adenosyl-L-methionine + phosphatidyl-N-methylethanolamine (1-18:1, 2-18:1) → H+ + S-adenosyl-L-homocysteine + phosphatidyl-N,N-dimethylethanolamine (1-18:1, 2-18:1) | endoplasmic reticulum membrane | 2.1.1.17, 2.1.1.71 | OPI3 | 22345606
r_2511: phosphatidyl-N,N-dimethylethanolamine methyltransferase (1-18:1, 2-18:1), ER membrane | S-adenosyl-L-methionine + phosphatidyl-N,N-dimethylethanolamine (1-18:1, 2-18:1) → H+ + S-adenosyl-L-homocysteine + phosphatidylcholine (1-18:1, 2-18:1) | endoplasmic reticulum membrane | 2.1.1.17, 2.1.1.71 | OPI3 | 22345606
r_3029: PC phospholipase B (1-18:1, 2-18:1), ER membrane | H2O + phosphatidylcholine (1-18:1, 2-18:1) → H+ + oleate + 1-acylglycerophosphocholine (18:1) | endoplasmic reticulum membrane | 3.1.1.5 | NTE1 | 22345606
r_2528: cholinephosphotransferase (1-16:0, 2-16:1), ER membrane | diglyceride (1-16:0, 2-16:1) + CDP-choline → H+ + CMP + phosphatidylcholine (1-16:0, 2-16:1) | endoplasmic reticulum membrane | 2.7.8.1, 2.7.8.2 | EPT1 or CPT1 | 22345606
r_2529: cholinephosphotransferase (1-16:1, 2-16:1), ER membrane | diglyceride (1-16:1, 2-16:1) + CDP-choline → H+ + CMP + phosphatidylcholine (1-16:1, 2-16:1) | endoplasmic reticulum membrane | 2.7.8.1, 2.7.8.2 | EPT1 or CPT1 | 22345606
r_2530: cholinephosphotransferase (1-18:0, 2-16:1), ER membrane | diglyceride (1-18:0, 2-16:1) + CDP-choline → H+ + CMP + phosphatidylcholine (1-18:0, 2-16:1) | endoplasmic reticulum membrane | 2.7.8.1, 2.7.8.2 | EPT1 or CPT1 | 22345606
r_2531: cholinephosphotransferase (1-18:1, 2-16:1), ER membrane | diglyceride (1-18:1, 2-16:1) + CDP-choline → H+ + CMP + phosphatidylcholine (1-18:1, 2-16:1) | endoplasmic reticulum membrane | 2.7.8.1, 2.7.8.2 | EPT1 or CPT1 | 22345606
r_2532: cholinephosphotransferase (1-16:0, 2-18:1), ER membrane | diglyceride (1-16:0, 2-18:1) + CDP-choline → H+ + CMP + phosphatidylcholine (1-16:0, 2-18:1) | endoplasmic reticulum membrane | 2.7.8.1, 2.7.8.2 | EPT1 or CPT1 | 22345606
r_2533: cholinephosphotransferase (1-16:1, 2-18:1), ER membrane | diglyceride (1-16:1, 2-18:1) + CDP-choline → H+ + CMP + phosphatidylcholine (1-16:1, 2-18:1) | endoplasmic reticulum membrane | 2.7.8.1, 2.7.8.2 | EPT1 or CPT1 | 22345606
r_2534: cholinephosphotransferase (1-18:0, 2-18:1), ER membrane | diglyceride (1-18:0, 2-18:1) + CDP-choline → H+ + CMP + phosphatidylcholine (1-18:0, 2-18:1) | endoplasmic reticulum membrane | 2.7.8.1, 2.7.8.2 | EPT1 or CPT1 | 22345606
r_2535: cholinephosphotransferase (1-18:1, 2-18:1), ER membrane | diglyceride (1-18:1, 2-18:1) + CDP-choline → H+ + CMP + phosphatidylcholine (1-18:1, 2-18:1) | endoplasmic reticulum membrane | 2.7.8.1, 2.7.8.2 | EPT1 or CPT1 | 22345606
r_2542: PGP phosphatase (1-16:0, 2-16:1), mitochondrial membrane | 3-(3-sn-phosphatidyl)-sn-glycerol 1-phosphate (1-16:0, 2-16:1) + H2O → 2 H+ + phosphatidylglycerol (1-16:0, 2-16:1) + phosphate | mitochondrial membrane | 3.1.3.27 | GEP4 | 22345606
r_2543: PGP phosphatase (1-16:1, 2-16:1), mitochondrial membrane | 3-(3-sn-phosphatidyl)-sn-glycerol 1-phosphate (1-16:1, 2-16:1) + H2O → 2 H+ + phosphate + phosphatidylglycerol (1-16:1, 2-16:1) | mitochondrial membrane | 3.1.3.27 | GEP4 | 22345606
r_2544: PGP phosphatase (1-18:0, 2-16:1), mitochondrial membrane | 3-(3-sn-phosphatidyl)-sn-glycerol 1-phosphate (1-18:0, 2-16:1) + H2O → 2 H+ + phosphate + phosphatidylglycerol (1-18:0, 2-16:1) | mitochondrial membrane | 3.1.3.27 | GEP4 | 22345606
r_2545: PGP phosphatase (1-18:1, 2-16:1), mitochondrial membrane | 3-(3-sn-phosphatidyl)-sn-glycerol 1-phosphate (1-18:1, 2-16:1) + H2O → 2 H+ + phosphate + phosphatidylglycerol (1-18:1, 2-16:1) | mitochondrial membrane | 3.1.3.27 | GEP4 | 22345606
r_2546: PGP phosphatase (1-16:0, 2-18:1), mitochondrial membrane | 3-(3-sn-phosphatidyl)-sn-glycerol 1-phosphate (1-16:0, 2-18:1) + H2O → 2 H+ + phosphate + phosphatidylglycerol (1-16:0, 2-18:1) | mitochondrial membrane | 3.1.3.27 | GEP4 | 22345606
r_2547: PGP phosphatase (1-16:1, 2-18:1), mitochondrial membrane | 3-(3-sn-phosphatidyl)-sn-glycerol 1-phosphate (1-16:1, 2-18:1) + H2O → 2 H+ + phosphate + phosphatidylglycerol (1-16:1, 2-18:1) | mitochondrial membrane | 3.1.3.27 | GEP4 | 22345606
r_3034: PC phospholipase B (1-16:0, 2-16:1), cell envelope | phosphatidylcholine (1-16:0, 2-16:1) + H2O → H+ + 1-acylglycerophosphocholine (16:0) + palmitoleate | cell envelope | 3.1.1.5 | PLB1 | 22345606
r_3042: LPC phospholipase B (16:0), cell envelope | H2O + 1-acylglycerophosphocholine (16:0) → H+ + sn-glycero-3-phosphocholine + palmitate | cell envelope | 3.1.1.5 | PLB1 | 22345606
r_3035: PC phospholipase B (1-16:1, 2-16:1), cell envelope | H2O + phosphatidylcholine (1-16:1, 2-16:1) → H+ + palmitoleate + 1-acylglycerophosphocholine (16:1) | cell envelope | 3.1.1.5 | PLB1 | 22345606
r_3043: LPC phospholipase B (16:1), cell envelope | H2O + 1-acylglycerophosphocholine (16:1) → H+ + sn-glycero-3-phosphocholine + palmitoleate | cell envelope | 3.1.1.5 | PLB1 | 22345606
r_3036: PC phospholipase B (1-18:0, 2-16:1), cell envelope | H2O + phosphatidylcholine (1-18:0, 2-16:1) → H+ + palmitoleate + 1-acylglycerophosphocholine (18:0) | cell envelope | 3.1.1.5 | PLB1 | 22345606
r_3044: LPC phospholipase B (18:0), cell envelope | H2O + 1-acylglycerophosphocholine (18:0) → H+ + sn-glycero-3-phosphocholine + stearate | cell envelope | 3.1.1.5 | PLB1 | 22345606
r_3037: PC phospholipase B (1-18:1, 2-16:1), cell envelope | H2O + phosphatidylcholine (1-18:1, 2-16:1) → H+ + palmitoleate + 1-acylglycerophosphocholine (18:1) | cell envelope | 3.1.1.5 | PLB1 | 22345606
r_3045: LPC phospholipase B (18:1), cell envelope | H2O + 1-acylglycerophosphocholine (18:1) → H+ + sn-glycero-3-phosphocholine + oleate | cell envelope | 3.1.1.5 | PLB1 | 22345606
r_3038: PC phospholipase B (1-16:0, 2-18:1), cell envelope | H2O + phosphatidylcholine (1-16:0, 2-18:1) → H+ + 1-acylglycerophosphocholine (16:0) + oleate | cell envelope | 3.1.1.5 | PLB1 | 22345606
r_3039: PC phospholipase B (1-16:1, 2-18:1), cell envelope | H2O + phosphatidylcholine (1-16:1, 2-18:1) → H+ + 1-acylglycerophosphocholine (16:1) + oleate | cell envelope | 3.1.1.5 | PLB1 | 22345606
r_3040: PC phospholipase B (1-18:0, 2-18:1), cell envelope | H2O + phosphatidylcholine (1-18:0, 2-18:1) → H+ + 1-acylglycerophosphocholine (18:0) + oleate | cell envelope | 3.1.1.5 | PLB1 | 22345606
r_3041: PC phospholipase B (1-18:1, 2-18:1), cell envelope | H2O + phosphatidylcholine (1-18:1, 2-18:1) → H+ + 1-acylglycerophosphocholine (18:1) + oleate | cell envelope | 3.1.1.5 | PLB1 | 22345606
r_3046: PE phospholipase B (1-16:0, 2-16:1), cell envelope | H2O + phosphatidylethanolamine (1-16:0, 2-16:1) → H+ + palmitoleate + 1-acylglycerophosphoethanolamine (16:0) | cell envelope | 3.1.1.5 | PLB2 or PLB1 | 22345606
r_3054: LPE phospholipase B (16:0), cell envelope | H2O + 1-acylglycerophosphoethanolamine (16:0) → H+ + palmitate + sn-glycero-3-phosphoethanolamine | cell envelope | 3.1.1.5 | PLB2 or PLB1 | 22345606
r_3047: PE phospholipase B (1-16:1, 2-16:1), cell envelope | H2O + phosphatidylethanolamine (1-16:1, 2-16:1) → H+ + palmitoleate + 1-acylglycerophosphoethanolamine (16:1) | cell envelope | 3.1.1.5 | PLB2 or PLB1 | 22345606
r_3055: LPE phospholipase B (16:1), cell envelope | H2O + 1-acylglycerophosphoethanolamine (16:1) → H+ + palmitoleate + sn-glycero-3-phosphoethanolamine | cell envelope | 3.1.1.5 | PLB2 or PLB1 | 22345606
r_3048: PE phospholipase B (1-18:0, 2-16:1), cell envelope | H2O + phosphatidylethanolamine (1-18:0, 2-16:1) → H+ + palmitoleate + 1-acylglycerophosphoethanolamine (18:0) | cell envelope | 3.1.1.5 | PLB2 or PLB1 | 22345606
r_3056: LPE phospholipase B (18:0), cell envelope | H2O + 1-acylglycerophosphoethanolamine (18:0) → H+ + stearate + sn-glycero-3-phosphoethanolamine | cell envelope | 3.1.1.5 | PLB2 or PLB1 | 22345606
r_3049: PE phospholipase B (1-18:1, 2-16:1), cell envelope | H2O + phosphatidylethanolamine (1-18:1, 2-16:1) → H+ + palmitoleate + 1-acylglycerophosphoethanolamine (18:1) | cell envelope | 3.1.1.5 | PLB2 or PLB1 | 22345606
r_3057: LPE phospholipase B (18:1), cell envelope | H2O + 1-acylglycerophosphoethanolamine (18:1) → H+ + oleate + sn-glycero-3-phosphoethanolamine | cell envelope | 3.1.1.5 | PLB2 or PLB1 | 22345606
r_3050: PE phospholipase B (1-16:0, 2-18:1), cell envelope | H2O + phosphatidylethanolamine (1-16:0, 2-18:1) → H+ + oleate + 1-acylglycerophosphoethanolamine (16:0) | cell envelope | 3.1.1.5 | PLB2 or PLB1 | 22345606
r_3051: PE phospholipase B (1-16:1, 2-18:1), cell envelope | H2O + phosphatidylethanolamine (1-16:1, 2-18:1) → H+ + oleate + 1-acylglycerophosphoethanolamine (16:1) | cell envelope | 3.1.1.5 | PLB2 or PLB1 | 22345606
r_3052: PE phospholipase B (1-18:0, 2-18:1), cell envelope | H2O + phosphatidylethanolamine (1-18:0, 2-18:1) → H+ + oleate + 1-acylglycerophosphoethanolamine (18:0) | cell envelope | 3.1.1.5 | PLB2 or PLB1 | 22345606
r_3053: PE phospholipase B (1-18:1, 2-18:1), cell envelope | H2O + phosphatidylethanolamine (1-18:1, 2-18:1) → H+ + oleate + 1-acylglycerophosphoethanolamine (18:1) | cell envelope | 3.1.1.5 | PLB2 or PLB1 | 22345606
r_3064: PS phospholipase B (1-18:0, 2-18:1), cell envelope | H2O + phosphatidyl-L-serine (1-18:0, 2-18:1) → H+ + oleate + 1-acylglycerophosphoserine (18:0) | cell envelope | 3.1.1.5 | PLB2 or PLB3 | 22345606
r_3105: PC phospholipase D (1-16:1, 2-16:1), cell envelope | H+ + H2O + phosphatidylcholine (1-16:1, 2-16:1) → choline + phosphatidate (1-16:1, 2-16:1) | cell envelope | 3.1.4.4 | SPO14 | 22345606
r_2620: MLCL (2-16:1, 3-16:0, 4-16:1):PC (1-16:0, 2-16:1) acyltransferase, mitochondrial membrane | monolysocardiolipin (2-16:1, 3-16:0, 4-16:1) + phosphatidylcholine (1-16:0, 2-16:1) ⇌ cardiolipin (1-16:1, 2-16:1, 3-16:0, 4-16:1) + 1-acylglycerophosphocholine (16:0) | mitochondrial membrane | 2.3.1.23 | TAZ1 | 22345606
r_2621: MLCL (2-16:1, 3-16:0, 4-16:1):PC (1-16:1, 2-16:1) acyltransferase, mitochondrial membrane | monolysocardiolipin (2-16:1, 3-16:0, 4-16:1) + phosphatidylcholine (1-16:1, 2-16:1) ⇌ cardiolipin (1-16:1, 2-16:1, 3-16:0, 4-16:1) + 1-acylglycerophosphocholine (16:1) | mitochondrial membrane | 2.3.1.23 | TAZ1 | 22345606
r_2622: MLCL (2-16:1, 3-16:0, 4-16:1):PC (1-18:0, 2-16:1) acyltransferase, mitochondrial membrane | monolysocardiolipin (2-16:1, 3-16:0, 4-16:1) + phosphatidylcholine (1-18:0, 2-16:1) ⇌ cardiolipin (1-16:1, 2-16:1, 3-16:0, 4-16:1) + 1-acylglycerophosphocholine (18:0) | mitochondrial membrane | 2.3.1.23 | TAZ1 | 22345606
r_2623: MLCL (2-16:1, 3-16:0, 4-16:1):PC (1-18:1, 2-16:1) acyltransferase, mitochondrial membrane | monolysocardiolipin (2-16:1, 3-16:0, 4-16:1) + phosphatidylcholine (1-18:1, 2-16:1) ⇌ cardiolipin (1-16:1, 2-16:1, 3-16:0, 4-16:1) + 1-acylglycerophosphocholine (18:1) | mitochondrial membrane | 2.3.1.23 | TAZ1 | 22345606
r_2627: MLCL (2-16:1, 3-16:0, 4-16:1):PC (1-18:1, 2-18:1) acyltransferase, mitochondrial membrane | monolysocardiolipin (2-16:1, 3-16:0, 4-16:1) + phosphatidylcholine (1-18:1, 2-18:1) ⇌ cardiolipin (1-18:1, 2-16:1, 3-16:0, 4-16:1) + 1-acylglycerophosphocholine (18:1) | mitochondrial membrane | 2.3.1.23 | TAZ1 | 22345606
r_2624: MLCL (2-16:1, 3-16:0, 4-16:1):PC (1-16:0, 2-18:1) acyltransferase, mitochondrial membrane | monolysocardiolipin (2-16:1, 3-16:0, 4-16:1) + phosphatidylcholine (1-16:0, 2-18:1) ⇌ cardiolipin (1-18:1, 2-16:1, 3-16:0, 4-16:1) + 1-acylglycerophosphocholine (16:0) | mitochondrial membrane | 2.3.1.23 | TAZ1 | 22345606
r_2625: MLCL (2-16:1, 3-16:0, 4-16:1):PC (1-16:1, 2-18:1) acyltransferase, mitochondrial membrane | monolysocardiolipin (2-16:1, 3-16:0, 4-16:1) + phosphatidylcholine (1-16:1, 2-18:1) ⇌ cardiolipin (1-18:1, 2-16:1, 3-16:0, 4-16:1) + 1-acylglycerophosphocholine (16:1) | mitochondrial membrane | 2.3.1.23 | TAZ1 | 22345606
r_2626: MLCL (2-16:1, 3-16:0, 4-16:1):PC (1-18:0, 2-18:1) acyltransferase, mitochondrial membrane | monolysocardiolipin (2-16:1, 3-16:0, 4-16:1) + phosphatidylcholine (1-18:0, 2-18:1) ⇌ cardiolipin (1-18:1, 2-16:1, 3-16:0, 4-16:1) + 1-acylglycerophosphocholine (18:0) | mitochondrial membrane | 2.3.1.23 | TAZ1 | 22345606
r_2630: MLCL (2-16:1, 3-16:1, 4-16:1):PC (1-18:0, 2-16:1) acyltransferase, mitochondrial membrane | monolysocardiolipin (2-16:1, 3-16:1, 4-16:1) + phosphatidylcholine (1-18:0, 2-16:1) ⇌ cardiolipin (1-16:1, 2-16:1, 3-16:1, 4-16:1) + 1-acylglycerophosphocholine (18:0) | mitochondrial membrane | 2.3.1.23 | TAZ1 | 22345606
r_2628: MLCL (2-16:1, 3-16:1, 4-16:1):PC (1-16:0, 2-16:1) acyltransferase, mitochondrial membrane | monolysocardiolipin (2-16:1, 3-16:1, 4-16:1) + phosphatidylcholine (1-16:0, 2-16:1) ⇌ cardiolipin (1-16:1, 2-16:1, 3-16:1, 4-16:1) + 1-acylglycerophosphocholine (16:0) | mitochondrial membrane | 2.3.1.23 | TAZ1 | 22345606